2-Acyl-sn-glycero-3-phosphoethanolamine (N-C18:0) metabolism (SMP0677150)

Organism: Escherichia coli (strain SMS-3-5 / SECEC)
Category: Metabolite Pathway / Metabolic
Propagated by homology from SMP0653520

Description
The metabolism of 1-Acyl-sn-glycero-3-phosphoethanolamine compounds represents a tightly coordinated sequence of biosynthetic and degradative processes that connect lipid metabolism with central carbon pathways such as glycolysis. The pathway typically begins with the formation of glycerol 3-phosphate, generated through the NADPH-dependent reduction of dihydroxyacetone phosphate (DHAP) by glycerol-3-phosphate dehydrogenase, linking the lipid pathway to glycolytic intermediates. This glycerol 3-phosphate then serves as a foundational scaffold for phospholipid biosynthesis. In the first acylation step, glycerol-3-phosphate acyltransferase transfers an acyl group from a corresponding acyl-CoA (such as lauroyl-, myristoyl-, or palmitoyl-CoA) to the sn-1 position, producing a lysophosphatidic acid (LysoPA) species. A second acyl chain, typically unsaturated, is added at the sn-2 position by 1-acylglycerol-3-phosphate O-acyltransferase, forming a fully acylated phosphatidic acid (PA). This PA is then activated by CDP-diglyceride synthetase using cytidine triphosphate (CTP) to yield CDP-diacylglycerol (CDP-DG), a key intermediate in the biosynthesis of phospholipids. Through the action of phosphatidylserine synthase, L-serine is incorporated to form phosphatidylserine (PS), which is subsequently decarboxylated by phosphatidylserine decarboxylase to produce phosphatidylethanolamine (PE). This PE can then undergo N-acylation of its ethanolamine headgroup, catalyzed by phospholipase A1, which transfers an additional acyl group (often saturated) from an acyl-CoA to form 1-Acyl-sn-glycero-3-phosphoethanolamine (N-acyl-PE). At this point, the N-acyl-PE molecule may function as a membrane-associated signaling or structural lipid. However, it can also be routed back into central metabolism. Glycerophosphoryl diester phosphodiesterase hydrolyzes the compound to yield 1-acyl-sn-glycerol 3-phosphate, ethanolamine, and a proton. The liberated ethanolamine is further catabolized by ethanolamine ammonia-lyase, which converts it into acetaldehyde and ammonia. Acetaldehyde is then oxidized by acetaldehyde dehydrogenase in the presence of NAD⁺ and Coenzyme A to form acetyl-CoA, a core metabolic intermediate that feeds directly into the TCA cycle or glycolysis via the acetyl-CoA.

References
PMID 18708504